# 2-Oxocarboxylic acid metabolism - Ips typographus (European spruce bark beetle)
KEGG pathway ity01210
Organism: Ips typographus (European spruce bark beetle)
Genes are placed on KEGG's reference pathway by orthology. The organism may not use every step.
Only part of this genome's gene assignments is listed here.
Class: Pathway map

Citrate cycle, first carbon oxidation, oxaloacetate => 2-oxoglutarate (module M00010, complete in this genome):
Step 1: Oxaloacetate + Acetyl-CoA => Citrate. Reaction R00351.
Step 2: Citrate => Isocitrate. Reaction R01325 then R01900 or R01324.
Step 3: Isocitrate => 2-Oxoglutarate. Isocitrate + NADP+ <=> Oxalosuccinate + NADPH + H+ (R01899, EC 1.1.1.42). Catalysed by isocitrate dehydrogenase: Idh (145728824). Then: Oxalosuccinate <=> 2-Oxoglutarate + CO2 (R00268, EC 1.1.1.42). Catalysed by isocitrate dehydrogenase: Idh. Alternatively: Isocitrate + NADP+ <=> 2-Oxoglutarate + CO2 + NADPH + H+ (R00267, EC 1.1.1.42). Catalysed by isocitrate dehydrogenase: Idh. Alternatively: Isocitrate + NAD+ <=> 2-Oxoglutarate + CO2 + NADH + H+ (R00709, EC 1.1.1.41). Catalysed by isocitrate dehydrogenase (NAD+): Idh3b (145727651), Idh3a (145735211), Idh3g (145738564).

Further reactions:
* 2-Oxoglutarate => Succinyl-CoA. 2-Oxoglutarate + CoA + NAD+ <=> Succinyl-CoA + CO2 + NADH + H+ (R08549, EC 1.2.1.105). Catalysed by 2-oxoglutarate dehydrogenase E1 component: Ogdh (145724674); dihydrolipoyl dehydrogenase: 145736167.
* 2-Oxoadipate => Glutaryl-CoA. 2-Oxoadipate + CoA + NAD+ <=> Glutaryl-CoA + CO2 + NADH + H+ (R01933, EC 1.2.1.-). Catalysed by dihydrolipoyl dehydrogenase: 145736167.
* Pyruvate => Acetyl-CoA. Pyruvate + CoA + NAD+ <=> Acetyl-CoA + CO2 + NADH + H+ (R00209, EC 1.2.1.104). Catalysed by pyruvate dehydrogenase E1 component subunit beta: Pdhb (145730984); dihydrolipoyl dehydrogenase: 145736167.
* 3-Methyl-2-oxobutanoic acid => 2-Methylpropanoyl-CoA. 3-Methyl-2-oxobutanoic acid + CoA + NAD+ <=> 2-Methylpropanoyl-CoA + CO2 + NADH + H+ (R01210, EC 1.2.1.25). Catalysed by dihydrolipoyl dehydrogenase: 145736167.
* (S)-3-Methyl-2-oxopentanoic acid => (S)-2-Methylbutanoyl-CoA. (S)-3-Methyl-2-oxopentanoic acid + CoA + NAD+ <=> (S)-2-Methylbutanoyl-CoA + CO2 + NADH + H+ (R03171, EC 1.2.1.25). Catalysed by dihydrolipoyl dehydrogenase: 145736167.
* 4-Methyl-2-oxopentanoate => 3-Methylbutanoyl-CoA. 4-Methyl-2-oxopentanoate + CoA + NAD+ <=> 3-Methylbutanoyl-CoA + CO2 + NADH + H+ (R01651, EC 1.2.1.25). Catalysed by dihydrolipoyl dehydrogenase: 145736167.

Modules complete in this genome:
* Citrate cycle, first carbon oxidation, oxaloacetate => 2-oxoglutarate (M00010)
